Carbon fixation in photosynthetic organisms - Hydrogenobaculum sp. SN
KEGG pathway hys00710
Organism: Hydrogenobaculum sp. SN (Prokaryotes > Bacteria > Aquificota > Hydrogenobaculum)
The steps and any description are KEGG's general ones. This genome's genes are matched to them by orthology.
Class: Metabolism > Energy metabolism

[Reductive pentose phosphate cycle (Calvin cycle) (module M00165, partly present)]
Step 1: CO2 + D-Ribulose 1,5-bisphosphate => 3-Phospho-D-glycerate. Reaction R00024. No gene is listed for this step.
Step 2: 3-Phospho-D-glycerate => 3-Phospho-D-glyceroyl phosphate. ATP + 3-Phospho-D-glycerate <=> ADP + 3-Phospho-D-glyceroyl phosphate (R01512, EC 2.7.2.3). Catalysed by phosphoglycerate kinase: HydSN_0751.
Step 3: 3-Phospho-D-glyceroyl phosphate => D-Glyceraldehyde 3-phosphate. D-Glyceraldehyde 3-phosphate + Orthophosphate + NAD+ <=> 3-Phospho-D-glyceroyl phosphate + NADH + H+ (R01061, EC 1.2.1.12). Catalysed by glyceraldehyde 3-phosphate dehydrogenase (phosphorylating): HydSN_0470.
Step 4: D-Glyceraldehyde 3-phosphate <=> Glycerone phosphate (R01015, EC 5.3.1.1). Catalysed by triosephosphate isomerase (TIM): HydSN_1376.
Step 5: D-Glyceraldehyde 3-phosphate + Glycerone phosphate => D-Fructose 1,6-bisphosphate. Reaction R01068. No gene is listed for this step.
Step 6: D-Fructose 1,6-bisphosphate => D-Fructose 6-phosphate. Reaction R00762. No gene is listed for this step.
Step 7: D-Fructose 6-phosphate + D-Glyceraldehyde 3-phosphate <=> D-Erythrose 4-phosphate + D-Xylulose 5-phosphate (R01067, EC 2.2.1.1). Catalysed by transketolase: HydSN_1331.
Step 8: D-Erythrose 4-phosphate + Glycerone phosphate => Sedoheptulose 1,7-bisphosphate. Reaction R01829. No gene is listed for this step.
Step 9: From the product of step 7: D-Erythrose 4-phosphate + D-Fructose 6-phosphate => Sedoheptulose 7-phosphate + D-Glyceraldehyde 3-phosphate. Sedoheptulose 7-phosphate + D-Glyceraldehyde 3-phosphate <=> D-Erythrose 4-phosphate + D-Fructose 6-phosphate (R08575, EC 2.2.1.2). Catalysed by transaldolase: HydSN_0828.
Step 10: From the product of step 8: Sedoheptulose 1,7-bisphosphate => Sedoheptulose 7-phosphate. Reaction R01845. No gene is listed for this step.
Step 11: Sedoheptulose 7-phosphate + D-Glyceraldehyde 3-phosphate <=> D-Ribose 5-phosphate + D-Xylulose 5-phosphate (R01641, EC 2.2.1.1). Catalysed by transketolase: HydSN_1331.
Step 12: D-Ribose 5-phosphate => D-Ribulose 5-phosphate. Reaction R01056. No gene is listed for this step.
Step 13: From the product of step 11: D-Xylulose 5-phosphate => D-Ribulose 5-phosphate. D-Ribulose 5-phosphate <=> D-Xylulose 5-phosphate (R01529, EC 5.1.3.1). Catalysed by ribulose-phosphate 3-epimerase: HydSN_0903.
Step 14: D-Ribulose 5-phosphate => D-Ribulose 1,5-bisphosphate. Reaction R01523. No gene is listed for this step.

[Further reactions]
- Oxaloacetate => (S)-Malate. (S)-Malate + NAD+ <=> Oxaloacetate + NADH + H+ (R00342, EC 1.1.1.37). Catalysed by malate dehydrogenase: HydSN_0608.

[Other genes on the map]
- HydSN_0363: ribose 5-phosphate isomerase
